Vitamin A metabolism in Escherichia coli DEC2E
Subsystem of AGORA2 Escherichia coli DEC2E, a genome-scale metabolic model of Escherichia coli DEC2E, version 2.01. It holds 4 reactions and 16 genes.

1. Retinol Dehydrogenase (All-Trans), EC 1.1.1.1, 1.1.1.105
   Nicotinamide adenine dinucleotide + All-trans-Retinol <-> proton + Nicotinamide adenine dinucleotide - reduced + All-trans-Retinal  (cytosol)
   Genes: BD19_RS16350 or WP_001058802.1 or WP_000645206.1 or BD19_RS08440 or BD19_RS03200 or WP_000234753.1 or BD19_RS17410 or WP_000737368.1 or WP_012578983.1 or BD19_RS04985 or BD19_RS20600 or BD19_RS22020

2. Retinol Isomerase (11-Cis), EC 5.2.1.7
   All-trans-Retinol <-> 11-cis-retinol  (cytosol)
   Genes: WP_001216322.1

3. Long-Chain-Alcohol O-Fatty-Acyltransferase, EC 2.3.1.75, 2.3.1.76, 2.3.1.135
   Palmitoyl-CoA (n-C16:0CoA) + 11-cis-retinol <-> 11-Cis-Retinyl-Palmitate + Coenzyme A  (cytosol)
   Genes: WP_000086706.1 or WP_000582973.1 or BD19_RS11665

4. Acyl-CoA:retinol O-acyltransferase
   Acyl coenzyme A + All-trans-Retinol <-> Retinyl Ester + Coenzyme A + proton  (cytosol)
   Genes: BD19_RS11665 or WP_000086706.1 or WP_000582973.1

Genes: WP_000086706.1, WP_000582973.1, BD19_RS11665, BD19_RS16350, WP_001058802.1, WP_000645206.1, BD19_RS08440, BD19_RS03200, WP_000234753.1, BD19_RS17410, WP_000737368.1, WP_012578983.1, BD19_RS04985, BD19_RS20600, BD19_RS22020, WP_001216322.1